RM11 (cdanielmachado/yeast_36_strains): Glycine and Serine Metabolism
Organism: Saccharomyces cerevisiae S288C
11 reactions and 14 genes.
The model file names no subsystems; reactions are grouped by the subsystem or pathway that their identifiers have in BiGG, VMH, KEGG or MetaCyc, so a group may be only a fragment of its pathway.

- L-Alanine + Glyoxylate → Glycine + Pyruvate in the cytosol. Alanine glyoxylate aminotransferase  irreversible (EC 2.6.1.44), encoded by AGX1.
- L-Serine + 5,6,7,8-Tetrahydrofolate ⇌ Glycine + H2O + 5,10-Methylenetetrahydrofolate in the cytosol. Glycine hydroxymethyltransferase, reversible (EC 2.1.2.1), encoded by SHM2.
- Dihydrolipoamide + NAD+ ⇌ H+ + Lipoamide + NADH in the mitochondria. Glycine cleavage complex  lipoamide   mitochondrial (EC 1.8.1, 1.8.1.4), encoded by GCV1 and GCV2 and GCV3 and LPD1.
- L-2-Amino-3-oxobutanoate + CoA → Acetyl-CoA + Glycine in the cytosol. Glycine C-acetyltransferase (EC 2.3.1.29, 2.3.1.37), no gene assigned.
- Glycine + NAD+ + 5,6,7,8-Tetrahydrofolate → CO2 + 5,10-Methylenetetrahydrofolate + NADH + Ammonium in the mitochondria. Glycine cleavage system  mitochondrial (EC 1.4.4.2, 1.8.1.4, 2.1.2.10), encoded by GCV3 and GCV1 and GCV2 and LPD1.
- L-Aspartate 4-semialdehyde + H+ + NADH → L-Homoserine + NAD+ in the cytosol. Homoserine dehydrogenase  NADH   irreversible (EC 1.1.1.3), encoded by HOM6.
- 3-Phospho-D-glycerate + NAD+ → 3-Phosphohydroxypyruvate + H+ + NADH in the cytosol. Phosphoglycerate dehydrogenase (EC 1.1.1.95), encoded by SER3 or SER33.
- 3-Phosphohydroxypyruvate + L-Glutamate → 2-Oxoglutarate + O-Phospho-L-serine in the cytosol. Phosphoserine transaminase (EC 2.6.1.52), encoded by SER1.
- H2O + O-Phospho-L-serine → Phosphate + L-Serine in the cytosol. Phosphoserine phosphatase (L-serine) (EC 3.1.3.3), encoded by SER2.
- NADP+ + L-Serine ⇌ 2-Aminomalonate semialdehyde + H+ + NADPH in the cytosol. L-serine dehydrogenase (EC 1.1.1.276), encoded by ORA1.
- L-Serine → Ammonium + Pyruvate in the cytosol. L-serine deaminase (EC 4.3.1.15, 4.3.1.17, 4.3.1.19), encoded by CHA1 or SDL1.